AGORA2 Bacillus cereus HuB1 1: Bile acid metabolism
Organism: Bacillus cereus HuB1 1
3 reactions and 27 genes.

1. Glycodeoxycholate hydrolysis by bile salt hydrolase (EC 3.5.1.24) (GDCABSHe)
   Glycodeoxycholic Acid + Water -> deoxycholic acid + Glycine + proton  (extracellular space)
   Genes: WP_000509872.1 or WP_000405786.1 or WP_000753415.1 or IGE_RS17310 or IGE_RS16045 or IGE_RS05245 or WP_000540668.1 or WP_000874049.1 or IGE_RS27135 or WP_001181402.1 or IGE_RS10970 or WP_000135299.1 or IGE_RS02895 or WP_000875659.1 or IGE_RS12220 or IGE_RS23230 or WP_000404003.1 or IGE_RS10400 or IGE_RS23305 or IGE_RS02680 or IGE_RS15215 or WP_000726527.1 or WP_000499490.1 or WP_033667463.1 or WP_001240655.1

2. rxn03289 (HC01459OR)
   3alpha,7alpha,12alpha,24-Tetrahydroxy-5beta-cholestanoyl-CoA + Nicotinamide adenine dinucleotide <-> 3alpha,7alpha,12alpha-trihydroxy-24-oxo-5beta-cholestan-26-oyl-CoA(4-) + proton + Nicotinamide adenine dinucleotide - reduced  (cytosol)
   Genes: IGE_RS03715 or WP_000486360.1

3. Taurodeoxycholate hydrolysis by bile salt hydrolase (EC 3.5.1.24) (TDCABSHe)
   Water + Taurodeoxycholic acid -> deoxycholic acid + Taurine  (extracellular space)
   Genes: WP_000499490.1 or WP_001240655.1 or WP_033667463.1 or IGE_RS02680 or IGE_RS23305 or IGE_RS10400 or WP_000404003.1 or WP_000726527.1 or IGE_RS15215 or IGE_RS23230 or IGE_RS12220 or WP_000875659.1 or WP_000135299.1 or IGE_RS02895 or IGE_RS10970 or IGE_RS27135 or WP_001181402.1 or IGE_RS05245 or WP_000540668.1 or WP_000874049.1 or WP_000753415.1 or IGE_RS16045 or IGE_RS17310 or WP_000509872.1 or WP_000405786.1